One subsystem of AGORA2 Escherichia coli O104 H4 str 11 02318, a genome-scale metabolic model of Escherichia coli O104 H4 str 11 02318, version 2.01: 13 reactions and 22 genes.

1. D-Glutamate hydro-lyase (cyclizing)
   D-Glutamate ⇌ 5-Oxo-D-proline + H2O  (cytosol)
   Genes: BAE66_RS09700

2. glutamate racemase, EC 5.1.1.3
   D-Glutamate ⇌ L-glutamate  (cytosol)
   Genes: 1240773.3.3556.peg

3. 4-aminobutyrate transaminase, EC 2.6.1.19
   4-Aminobutanoate + 2-Oxoglutarate ⇌ L-glutamate + Succinic semialdehyde  (cytosol)
   Genes: BAE66_RS02045 or BAE66_RS09900

4. L-Alanine Transaminase, EC 2.6.1.2
   2-Oxoglutarate + L-alanine ⇌ L-glutamate + Pyruvate  (cytosol)
   Genes: 1240773.3.1597.peg

5. ATP:L-glutamate 1-phosphotransferase
   ATP + L-glutamate + H+ ⇌ ADP + L-Glutamyl 1-phosphate  (cytosol)
   Genes: WP_000111269.1 or BAE66_RS11340

6. Glutamine Synthetase, EC 6.3.1.2
   ATP + L-glutamate + Ammonium → ADP + L-glutamine + H+ + phosphate  (cytosol)
   Genes: 1240773.3.3446_18.peg

7. glutaminase, EC 1.4.1.13, 1.4.7.1, 3.5.1.2, 3.5.1.38, 4.3.3.6, 6.3.4.2, 6.3.5.2, 6.3.5.4, 6.3.5.5
   L-glutamine + H2O → L-glutamate + Ammonium  (cytosol)
   Genes: 1240773.3.4611.peg or 1240773.3.610.peg

8. Glutamate Decarboxylase, EC 4.1.1.15
   L-glutamate + H+ → 4-Aminobutanoate + CO2  (cytosol)
   Genes: BAE66_RS02845 or (WP_001295380.1 or WP_000978647.1)

9. glutamate dehydrogenase (NADP), EC 1.4.1.4
   L-glutamate + H2O + NADP+ ⇌ 2-Oxoglutarate + H+ + NADPH + Ammonium  (cytosol)
   Genes: 1240773.3.958_8.peg

10. L-Glutamate:NADP+ oxidoreductase (transaminating), EC 1.4.1.13
   2 L-glutamate + NADP+ ⇌ 2-Oxoglutarate + L-glutamine + H+ + NADPH  (cytosol)
   Genes: (BAE66_RS09760 or BAE66_RS13340) and BAE66_RS13335

11. glutamate synthase (NADH2), EC 1.4.1.13
   2-Oxoglutarate + L-glutamine + H+ + NADH → 2 L-glutamate + NAD+  (cytosol)
   Genes: 1240773.3.1790_2.peg or 1240773.3.2226_2.peg or 1240773.3.2681_1.peg or 1240773.3.2682_2.peg

12. 1-pyrroline-5-carboxylate dehydrogenase, EC 1.5.1.12
   1-Pyrroline-5-carboxylate + 2 H2O + NAD+ → L-glutamate + H+ + NADH  (cytosol)
   Genes: BAE66_RS26325

13. 1-pyrroline-5-carboxylate dehydrogenase, EC 1.5.1.12
   L-Glutamate 5-semialdehyde + H2O + NAD+ → L-glutamate + 2 H+ + NADH  (cytosol)
   Genes: BAE66_RS26325

Genes: BAE66_RS02045, BAE66_RS09900, 1240773.3.1597.peg, WP_000111269.1, BAE66_RS11340, 1240773.3.3446_18.peg, BAE66_RS02845, WP_001295380.1, WP_000978647.1, 1240773.3.958_8.peg, BAE66_RS09700, 1240773.3.4611.peg, 1240773.3.610.peg, BAE66_RS09760, BAE66_RS13340, BAE66_RS13335, 1240773.3.3556.peg, 1240773.3.1790_2.peg, 1240773.3.2226_2.peg, 1240773.3.2681_1.peg, 1240773.3.2682_2.peg, BAE66_RS26325

Subsystem: Glutamate metabolism